A KEGG organism pathway
Organism: Streptomyces sp. RPA4-2 (Prokaryotes > Bacteria > Actinomycetota > Streptomyces)
The steps and any description are KEGG's general ones. This genome's genes are matched to them by orthology.

Reaction sequence 1
(1) ADP => dADP. dADP + Thioredoxin disulfide + H2O <=> Thioredoxin + ADP (R02017, EC 1.17.4.1). Catalysed by ribonucleoside-diphosphate reductase alpha chain: HEP85_26655, HEP85_29505; ribonucleoside-diphosphate reductase beta chain: HEP85_26650.
(2) dADP <=> dATP. ATP + dADP <=> ADP + dATP (R01137, EC 2.7.4.6). Catalysed by nucleoside-diphosphate kinase: ndk (HEP85_14435).
(3) New starting compound: GDP => dGDP. dGDP + Thioredoxin disulfide + H2O <=> GDP + Thioredoxin (R02019, EC 1.17.4.1). Catalysed by ribonucleoside-diphosphate reductase alpha chain: HEP85_26655, HEP85_29505; ribonucleoside-diphosphate reductase beta chain: HEP85_26650.
(4) dGDP <=> dGTP. ATP + dGDP <=> ADP + dGTP (R01857, EC 2.7.4.6). Catalysed by nucleoside-diphosphate kinase: ndk.
(5) New starting compound: CDP => dCDP. dCDP + Thioredoxin disulfide + H2O <=> Thioredoxin + CDP (R02024, EC 1.17.4.1). Catalysed by ribonucleoside-diphosphate reductase alpha chain: HEP85_26655, HEP85_29505; ribonucleoside-diphosphate reductase beta chain: HEP85_26650.
(6) dCDP <=> dCTP. ATP + dCDP <=> ADP + dCTP (R02326, EC 2.7.4.6). Catalysed by nucleoside-diphosphate kinase: ndk.
(7) New starting compound: UDP <=> dUDP. dUDP + Thioredoxin disulfide + H2O <=> Thioredoxin + UDP (R02018, EC 1.17.4.1). Catalysed by ribonucleoside-diphosphate reductase alpha chain: HEP85_26655, HEP85_29505; ribonucleoside-diphosphate reductase beta chain: HEP85_26650.
(8) dUDP <=> dUTP. ATP + dUDP <=> ADP + dUTP (R02331, EC 2.7.4.6). Catalysed by nucleoside-diphosphate kinase: ndk.

Reaction sequence 2
(1) UDP <=> dUDP. Reaction R02018 (HEP85_26655, HEP85_29505, HEP85_26650), as in step 7 of reaction sequence 1.
(2) dUDP <=> dUTP. Reaction R02331 (ndk), as in step 8 of reaction sequence 1.
(3) dUTP => dUMP. dUTP + H2O <=> dUMP + Diphosphate (R02100, EC 3.6.1.23). Catalysed by dUTP diphosphatase: dut (HEP85_29820).
(4) dUMP => dTMP. 5,10-Methylenetetrahydrofolate + dUMP + NADPH + H+ <=> Tetrahydrofolate + dTMP + NADP+ (R06613, EC 2.1.1.148). Catalysed by thymidylate synthase (FAD): thyX (HEP85_29160).
(5) dTMP => dTDP. ATP + dTMP <=> ADP + dTDP (R02094, EC 2.7.4.9). Catalysed by dTMP kinase: tmk (HEP85_22540).
(6) dTDP <=> dTTP. ATP + dTDP <=> ADP + dTTP (R02093, EC 2.7.4.6). Catalysed by nucleoside-diphosphate kinase: ndk.

Reaction sequence 3
(1) IMP => Xanthosine 5'-phosphate. IMP + NAD+ + H2O <=> Xanthosine 5'-phosphate + NADH + H+ (R01130, EC 1.1.1.205). Catalysed by IMP dehydrogenase: guaB (HEP85_24305), HEP85_24310.
(2) Xanthosine 5'-phosphate => GMP. ATP + Xanthosine 5'-phosphate + Ammonia <=> AMP + Diphosphate + GMP (R01230, EC 6.3.5.2). Catalysed by GMP synthase (glutamine-hydrolysing): guaA (HEP85_24380). Alternatively: ATP + Xanthosine 5'-phosphate + L-Glutamine + H2O <=> AMP + Diphosphate + GMP + L-Glutamate (R01231, EC 6.3.5.2). Catalysed by GMP synthase (glutamine-hydrolysing): guaA.
(3) GMP <=> GDP. ATP + GMP <=> ADP + GDP (R00332, EC 2.7.4.8). Catalysed by guanylate kinase: gmk (HEP85_08120).
(4) GDP <=> GTP. ATP + GDP <=> ADP + GTP (R00330, EC 2.7.4.6). Catalysed by nucleoside-diphosphate kinase: ndk.

Reaction sequence 4
(1) UMP <=> UDP. ATP + UMP <=> ADP + UDP (R00158, EC 2.7.4.22). Catalysed by uridylate kinase: pyrH (HEP85_28670).
(2) UDP <=> UTP. ATP + UDP <=> ADP + UTP (R00156, EC 2.7.4.6). Catalysed by nucleoside-diphosphate kinase: ndk.
(3) UTP => CTP. ATP + UTP + Ammonia <=> ADP + Orthophosphate + CTP (R00571, EC 6.3.4.2). Catalysed by CTP synthase: HEP85_09805. Alternatively: ATP + UTP + L-Glutamine + H2O <=> ADP + Orthophosphate + CTP + L-Glutamate (R00573, EC 6.3.4.2). Catalysed by CTP synthase: HEP85_09805.
(4) CTP <=> CDP. ATP + CDP <=> ADP + CTP (R00570, EC 2.7.4.6). Catalysed by nucleoside-diphosphate kinase: ndk.

Reaction sequence 5 (genes listed for only part of it)
(1) AMP => IMP. Reaction R00181. No gene is listed for this step.
(2) IMP => Inosine. IMP + H2O <=> Inosine + Orthophosphate (R01126, EC 3.1.3.5). Catalysed by 5'-nucleotidase: HEP85_19315, HEP85_28770; 5'-nucleotidase: HEP85_15770.
(3) From the substrate of step 1: AMP => Adenosine. AMP + H2O <=> Adenosine + Orthophosphate (R00183, EC 3.1.3.5). Catalysed by 5'-nucleotidase: HEP85_19315, HEP85_28770; 5'-nucleotidase: HEP85_15770.
(4) Adenosine => Inosine. Adenosine + H2O <=> Inosine + Ammonia (R01560, EC 3.5.4.4). Catalysed by adenosine deaminase: HEP85_04045, HEP85_23795, HEP85_25045; purine-nucleoside/S-methyl-5'-thioadenosine phosphorylase / adenosine deaminase: pgeF (HEP85_11670).
(5) Inosine <=> Hypoxanthine. Inosine + Orthophosphate <=> Hypoxanthine + alpha-D-Ribose 1-phosphate (R01863, EC 2.4.2.1). Catalysed by purine-nucleoside phosphorylase: HEP85_25125; purine-nucleoside/S-methyl-5'-thioadenosine phosphorylase / adenosine deaminase: pgeF.
(6) Hypoxanthine => Xanthine. Hypoxanthine + NAD+ + H2O <=> Xanthine + NADH + H+ (R01768, EC 1.17.1.4). Catalysed by xanthine dehydrogenase YagR molybdenum-binding subunit: HEP85_06180, HEP85_33785; xanthine dehydrogenase YagS FAD-binding subunit: HEP85_06185, HEP85_33790; xanthine dehydrogenase YagT iron-sulfur-binding subunit: HEP85_33795.
(7) Xanthine => Urate. Xanthine + NAD+ + H2O <=> Urate + NADH + H+ (R02103, EC 1.17.1.4). Catalysed by xanthine dehydrogenase YagR molybdenum-binding subunit: HEP85_06180, HEP85_33785; xanthine dehydrogenase YagS FAD-binding subunit: HEP85_06185, HEP85_33790; xanthine dehydrogenase YagT iron-sulfur-binding subunit: HEP85_33795.

Reaction sequence 6
(1) IMP => N6-(1,2-Dicarboxyethyl)-AMP. GTP + IMP + L-Aspartate <=> GDP + Orthophosphate + N6-(1,2-Dicarboxyethyl)-AMP (R01135, EC 6.3.4.4). Catalysed by adenylosuccinate synthase: HEP85_22130.
(2) N6-(1,2-Dicarboxyethyl)-AMP => AMP. N6-(1,2-Dicarboxyethyl)-AMP <=> Fumarate + AMP (R01083, EC 4.3.2.2). Catalysed by adenylosuccinate lyase: purB (HEP85_07085).
(3) AMP <=> ADP. ATP + AMP <=> 2 ADP (R00127, EC 2.7.4.3). Catalysed by adenylate kinase: HEP85_24065.
(4) ADP <=> ATP. ATP + NDP <=> ADP + Nucleoside triphosphate (R00331, EC 2.7.4.6). Catalysed by nucleoside-diphosphate kinase: ndk.

Reaction sequence 7 (genes listed for only part of it)
(1) GMP => Guanosine. GMP + H2O <=> Guanosine + Orthophosphate (R01227, EC 3.1.3.5). Catalysed by 5'-nucleotidase: HEP85_19315, HEP85_28770; 5'-nucleotidase: HEP85_15770.
(2) Guanosine <=> Guanine. Guanosine + Orthophosphate <=> Guanine + alpha-D-Ribose 1-phosphate (R02147, EC 2.4.2.1). Catalysed by purine-nucleoside phosphorylase: HEP85_25125; purine-nucleoside/S-methyl-5'-thioadenosine phosphorylase / adenosine deaminase: pgeF.
(3) Guanine => Xanthine. Reaction R01676. No gene is listed for this step.
(4) Xanthine => Urate. Reaction R02103 (HEP85_06180, HEP85_33785, HEP85_06185, HEP85_33790, HEP85_33795), as in step 7 of reaction sequence 5.

Further reactions
Adenine <=> AMP. AMP + Diphosphate <=> Adenine + 5-Phospho-alpha-D-ribose 1-diphosphate (R00190, EC 2.4.2.7). Catalysed by adenine phosphoribosyltransferase: HEP85_08290.
Adenine => Hypoxanthine. Adenine + H2O <=> Hypoxanthine + Ammonia (R01244, EC 3.5.4.2). Catalysed by adenine deaminase: HEP85_13990.
Hypoxanthine => IMP. IMP + Diphosphate <=> Hypoxanthine + 5-Phospho-alpha-D-ribose 1-diphosphate (R01132, EC 2.4.2.8). Catalysed by hypoxanthine phosphoribosyltransferase: hpt (HEP85_22690).
GMP => IMP. IMP + Ammonia + NADP+ <=> GMP + NADPH + H+ (R01134, EC 1.7.1.7). Catalysed by GMP reductase: HEP85_08060.
dGTP => Deoxyguanosine. dGTP + H2O <=> Deoxyguanosine + Triphosphate (R01856, EC 3.1.5.1). Catalysed by dGTPase: HEP85_13660.
dGMP => Deoxyguanosine. dGMP + H2O <=> Deoxyguanosine + Orthophosphate (R01968, EC 3.1.3.5). Catalysed by 5'-nucleotidase: HEP85_19315, HEP85_28770; 5'-nucleotidase: HEP85_15770.
Deoxyguanosine <=> Guanine. Deoxyguanosine + Orthophosphate <=> Guanine + 2-Deoxy-D-ribose 1-phosphate (R01969, EC 2.4.2.1). Catalysed by purine-nucleoside phosphorylase: HEP85_25125.
Guanine => GMP. GMP + Diphosphate <=> Guanine + 5-Phospho-alpha-D-ribose 1-diphosphate (R01229, EC 2.4.2.8). Catalysed by hypoxanthine phosphoribosyltransferase: hpt.
dGMP <=> dGDP. ATP + dGMP <=> ADP + dGDP (R02090, EC 2.7.4.8). Catalysed by guanylate kinase: gmk.
Cytosine => Uracil. Cytosine + H2O <=> Uracil + Ammonia (R00974, EC 3.5.4.1). Catalysed by cytosine/creatinine deaminase: HEP85_23745; cytosine/creatinine deaminase: HEP85_23305.
Uracil => UMP. UMP + Diphosphate <=> Uracil + 5-Phospho-alpha-D-ribose 1-diphosphate (R00966, EC 2.4.2.9). Catalysed by uracil phosphoribosyltransferase: upp (HEP85_20025); pyrimidine operon attenuation protein / uracil phosphoribosyltransferase: pyrR (HEP85_08165).
UMP => Uridine. UMP + H2O <=> Uridine + Orthophosphate (R00963, EC 3.1.3.5). Catalysed by 5'-nucleotidase: HEP85_19315, HEP85_28770; 5'-nucleotidase: HEP85_15770.
Uridine => UMP. ATP + Uridine <=> ADP + UMP (R00964, EC 2.7.1.48). Catalysed by uridine kinase: HEP85_25085.
Uridine => UMP. GTP + Uridine <=> GDP + UMP (R00968, EC 2.7.1.48). Catalysed by uridine kinase: HEP85_25085.
Uridine => Uracil. Uridine + H2O <=> Uracil + D-Ribose (R01080, EC 3.2.2.3). Catalysed by inosine/uridine nucleosidase: HEP85_14860.
CMP => Cytidine. CMP + H2O <=> Cytidine + Orthophosphate (R00511, EC 3.1.3.5). Catalysed by 5'-nucleotidase: HEP85_19315, HEP85_28770; 5'-nucleotidase: HEP85_15770.
Cytidine => CMP. ATP + Cytidine <=> ADP + CMP (R00513, EC 2.7.1.48). Catalysed by uridine kinase: HEP85_25085.
CMP <=> CDP. ATP + CMP <=> ADP + CDP (R00512, EC 2.7.4.25). Catalysed by CMP/dCMP kinase: cmk (HEP85_09710).
Cytidine => CMP. GTP + Cytidine <=> GDP + CMP (R00517, EC 2.7.1.48). Catalysed by uridine kinase: HEP85_25085.
Cytidine => Uridine. Cytidine + H2O <=> Uridine + Ammonia (R01878, EC 3.5.4.5). Catalysed by cytidine deaminase: HEP85_25005.
dUMP => dUDP. ATP + dUMP <=> ADP + dUDP (R02098, EC 2.7.4.9). Catalysed by dTMP kinase: tmk.
dUMP => Deoxyuridine. dUMP + H2O <=> Deoxyuridine + Orthophosphate (R02102, EC 3.1.3.5). Catalysed by 5'-nucleotidase: HEP85_19315, HEP85_28770; 5'-nucleotidase: HEP85_15770.
Deoxyuridine => dUMP. ATP + Deoxyuridine <=> ADP + dUMP (R02099, EC 2.7.1.21). Catalysed by thymidine kinase: HEP85_29740.
dCMP => Deoxycytidine. dCMP + H2O <=> Deoxycytidine + Orthophosphate (R01664, EC 3.1.3.5). Catalysed by 5'-nucleotidase: HEP85_19315, HEP85_28770; 5'-nucleotidase: HEP85_15770.
dCMP <=> dCDP. ATP + dCMP <=> ADP + dCDP (R01665, EC 2.7.4.25). Catalysed by CMP/dCMP kinase: cmk.
Deoxycytidine => Deoxyuridine. Deoxycytidine + H2O <=> Deoxyuridine + Ammonia (R02485, EC 3.5.4.5). Catalysed by cytidine deaminase: HEP85_25005.
dCTP => dUTP. dCTP + H2O <=> dUTP + Ammonia (R02325, EC 3.5.4.13). Catalysed by dCTP deaminase: dcd (HEP85_21890).
dTMP => Thymidine. dTMP + H2O <=> Thymidine + Orthophosphate (R01569, EC 3.1.3.5). Catalysed by 5'-nucleotidase: HEP85_19315, HEP85_28770; 5'-nucleotidase: HEP85_15770.
Thymidine => dTMP. ATP + Thymidine <=> ADP + dTMP (R01567, EC 2.7.1.21). Catalysed by thymidine kinase: HEP85_29740.
Thymidine <=> Thymine. Thymidine + Orthophosphate <=> Thymine + 2-Deoxy-D-ribose 1-phosphate (R01570, EC 2.4.2.4). Catalysed by thymidine phosphorylase: HEP85_25010.
dTTP => dTMP. dTTP + H2O <=> dTMP + Diphosphate (R11323, EC 3.6.1.-). Catalysed by nucleoside triphosphate pyrophosphatase: HEP85_25155.
Inosine => Hypoxanthine. Inosine + H2O <=> Hypoxanthine + D-Ribose (R01770, EC 3.2.2.2). Catalysed by inosine/uridine nucleosidase: HEP85_14860.
Adenosine <=> AMP. ATP + Adenosine <=> ADP + AMP (R00185, EC 2.7.1.20). Catalysed by adenosine kinase: HEP85_12045.
Adenosine <=> Adenine. Adenosine + Orthophosphate <=> Adenine + alpha-D-Ribose 1-phosphate (R01561, EC 2.4.2.1). Catalysed by purine-nucleoside phosphorylase: HEP85_25125; purine-nucleoside/S-methyl-5'-thioadenosine phosphorylase / adenosine deaminase: pgeF.
Xanthine => Xanthosine 5'-phosphate. Xanthosine 5'-phosphate + Diphosphate <=> Xanthine + 5-Phospho-alpha-D-ribose 1-diphosphate (R02142, EC 2.4.2.8). Catalysed by hypoxanthine phosphoribosyltransferase: hpt.
Xanthosine 5'-phosphate => Xanthosine. Xanthosine 5'-phosphate + H2O <=> Xanthosine + Orthophosphate (R02719, EC 3.1.3.5). Catalysed by 5'-nucleotidase: HEP85_19315, HEP85_28770; 5'-nucleotidase: HEP85_15770.
Xanthosine <=> Xanthine. Xanthosine + Orthophosphate <=> Xanthine + alpha-D-Ribose 1-phosphate (R02297, EC 2.4.2.1). Catalysed by purine-nucleoside phosphorylase: HEP85_25125.
UTP => UMP. UTP + H2O <=> UMP + Diphosphate (R00662, EC 3.6.1.-). Catalysed by nucleoside triphosphate pyrophosphatase: HEP85_25155.
CTP => CMP. CTP + H2O <=> CMP + Diphosphate (R00515, EC 3.6.1.-). Catalysed by nucleoside triphosphate pyrophosphatase: HEP85_25155.
XTP => Xanthosine 5'-phosphate. XTP + H2O <=> Xanthosine 5'-phosphate + Diphosphate (R02720, EC 3.6.1.66). Catalysed by XTP/dITP diphosphohydrolase: rdgB (HEP85_16040).
dIDP <=> dITP. ATP + dIDP <=> ADP + dITP (R03530, EC 2.7.4.6). Catalysed by nucleoside-diphosphate kinase: ndk.
dITP => 2'-Deoxyinosine 5'-phosphate. dITP + H2O <=> 2'-Deoxyinosine 5'-phosphate + Diphosphate (R03531, EC 3.6.1.66). Catalysed by XTP/dITP diphosphohydrolase: rdgB.
2'-Deoxyinosine 5'-phosphate => Deoxyinosine. 2'-Deoxyinosine 5'-phosphate + H2O <=> Deoxyinosine + Orthophosphate (R12958, EC 3.1.3.5). Catalysed by 5'-nucleotidase: HEP85_19315, HEP85_28770; 5'-nucleotidase: HEP85_15770.
Deoxyinosine <=> Hypoxanthine. Deoxyinosine + Orthophosphate <=> Hypoxanthine + 2-Deoxy-D-ribose 1-phosphate (R02748, EC 2.4.2.1). Catalysed by purine-nucleoside phosphorylase: HEP85_25125.
IDP <=> ITP. ATP + IDP <=> ADP + ITP (R00722, EC 2.7.4.6). Catalysed by nucleoside-diphosphate kinase: ndk.
dAMP <=> dADP. ATP + dAMP <=> ADP + dADP (R01547, EC 2.7.4.3). Catalysed by adenylate kinase: HEP85_24065.
dAMP => Deoxyadenosine. dAMP + H2O <=> Deoxyadenosine + Orthophosphate (R02088, EC 3.1.3.5). Catalysed by 5'-nucleotidase: HEP85_19315, HEP85_28770; 5'-nucleotidase: HEP85_15770.
Deoxyadenosine => Deoxyinosine. Deoxyadenosine + H2O <=> Deoxyinosine + Ammonia (R02556, EC 3.5.4.4). Catalysed by adenosine deaminase: HEP85_04045, HEP85_23795, HEP85_25045.
Deoxyadenosine <=> Adenine. Deoxyadenosine + Orthophosphate <=> Adenine + 2-Deoxy-D-ribose 1-phosphate (R02557, EC 2.4.2.1). Catalysed by purine-nucleoside phosphorylase: HEP85_25125.

The pathway described above: Nucleotide metabolism - Streptomyces sp. RPA4-2
KEGG pathway srpz01232
Class: Pathway map

Modules complete in this genome
Adenine ribonucleotide biosynthesis, IMP => ADP,ATP (M00049)
Guanine ribonucleotide biosynthesis, IMP => GDP,GTP (M00050)
Pyrimidine ribonucleotide biosynthesis, UMP => UDP/UTP,CDP/CTP (M00052)
Deoxyribonucleotide biosynthesis, ADP/GDP/CDP/UDP => dATP/dGTP/dCTP/dUTP (M00053)
Pyrimidine deoxyribonucleotide biosynthesis, UDP => dTTP (M00938)
Adenine ribonucleotide degradation, AMP => Urate (M00958)
